One subsystem of output_orthofinder_from_IAI1 (PaulineGHG/aucomana), a genome-scale metabolic model of an organism or community that the file does not name: 9 reactions and 8 genes.

1. 4-diphosphocytidyl-2C-methyl-D-erythritol synthase
   H+ + 2-C-methyl-D-erythritol 4-phosphate + CTP => 4-(cytidine 5'-diphospho)-2-C-methyl-D-erythritol + diphosphate  (cytosol)
   Genes: CP000802_1_2876

2. 4-diphosphocytidyl-2-C-methylerythritol kinase
   4-(cytidine 5'-diphospho)-2-C-methyl-D-erythritol + ATP => H+ + 2-phospho-4-(cytidine 5'-diphospho)-2-C-methyl-D-erythritol + ADP  (cytosol)
   Genes: CP000802_1_1307

3. 2C-methyl-D-erythritol 2,4-cyclodiphosphate synthase
   2-phospho-4-(cytidine 5'-diphospho)-2-C-methyl-D-erythritol => 2-C-methyl-D-erythritol-2,4-cyclodiphosphate + CMP  (cytosol)
   Genes: CP000802_1_2875

4. 1-hydroxy-2-methyl-2-(E)-butenyl 4-diphosphate synthase
   2-C-methyl-D-erythritol-2,4-cyclodiphosphate + a reduced flavodoxin => (E)-4-hydroxy-3-methylbut-2-en-1-yl diphosphate + an oxidized flavodoxin + H2O + H+  (cytosol)
   Genes: CP000802_1_2653

5. 1-hydroxy-2-methyl-2-(E)-butenyl 4-diphosphate reductase, 4Fe-4S protein
   (E)-4-hydroxy-3-methylbut-2-en-1-yl diphosphate + 2 a reduced ferredoxin [iron-sulfur] cluster + 2 H+ => isopentenyl diphosphate + 2 an oxidized ferredoxin [iron-sulfur] cluster + H2O  (cytosol)
   Genes: CP000802_1_0031

6. isopentenyl diphosphate isomerase
   isopentenyl diphosphate <=> prenyl diphosphate  (cytosol)
   Genes: CP000802_1_3043

7. 1-hydroxy-2-methyl-2-(E)-butenyl 4-diphosphate reductase, 4Fe-4S protein
   (E)-4-hydroxy-3-methylbut-2-en-1-yl diphosphate + 2 a reduced ferredoxin [iron-sulfur] cluster + 2 H+ => prenyl diphosphate + 2 an oxidized ferredoxin [iron-sulfur] cluster + H2O  (cytosol)
   Genes: CP000802_1_0031

8. 1-deoxy-D-xylulose 5-phosphate reductoisomerase
   2-C-methyl-D-erythritol 4-phosphate + NADP+ <=> 1-deoxy-D-xylulose 5-phosphate + NADPH + H+  (cytosol)
   Genes: CP000802_1_0176

9. 1-deoxyxylulose-5-phosphate synthase, thiamine-requiring, FAD-requiring
   H+ + pyruvate + D-glyceraldehyde 3-phosphate => 1-deoxy-D-xylulose 5-phosphate + CO2  (cytosol)
   Genes: CP000802_1_0490

Subsystem: methylerythritol phosphate pathway I